Cardiolipin Biosynthesis CL(i-14:0/i-15:0/a-17:0/i-20:0)[rac] (PW599077)

Organism: Bos taurus
Category: Metabolic
Propagated by homology from PW449985

Description
Cardiolipin (CL) is an important component of the inner mitochondrial membrane where it constitutes about 20% of the total lipid composition. It is essential for the optimal function of numerous enzymes that are involved in mitochondrial energy metabolism (Wikipedia). Cardiolipin biosynthesis occurs mainly in the mitochondria, but there also exists an alternative synthesis route for CDP-diacylglycerol that takes place in the endoplasmic reticulum. This second route may supplement this pathway. All membrane-localized enzymes are coloured dark green in the image. First, dihydroxyacetone phosphate (or glycerone phosphate) from glycolysis is used by the cytosolic enzyme glycerol-3-phosphate dehydrogenase [NAD(+)] to synthesize sn-glycerol 3-phosphate. Second, the mitochondrial outer membrane enzyme glycerol-3-phosphate acyltransferase esterifies an acyl-group to the sn-1 position of sn-glycerol 3-phosphate to form 1-acyl-sn-glycerol 3-phosphate (lysophosphatidic acid or LPA). Third, the enzyme 1-acyl-sn-glycerol-3-phosphate acyltransferase converts LPA into phosphatidic acid (PA or 1,2-diacyl-sn-glycerol 3-phosphate) by esterifying an acyl-group to the sn-2 position of the glycerol backbone. PA is then transferred to the inner mitochondrial membrane to continue cardiolipin synthesis. Fourth, magnesium-dependent phosphatidate cytidylyltransferase catalyzes the conversion of PA into CDP-diacylglycerol. Fifth, CDP-diacylglycerol--glycerol-3-phosphate 3-phosphatidyltransferase synthesizes phosphatidylglycerophosphate (PGP). Sixth, phosphatidylglycerophosphatase and protein-tyrosine phosphatase dephosphorylates PGP to form phosphatidylglycerol (PG). Last, cardiolipin synthase catalyzes the synthesis of cardiolipin by transferring a phosphatidyl group from a second CDP-diacylglycerol to PG. It requires a divalent metal cation cofactor.

Reactions among these elements
1. Dihydroxyacetone phosphate + NADH => Glycerol 3-phosphate + NAD; enzyme: Glycerol-3-phosphate dehydrogenase [NAD(+)], cytoplasmic (GPD1)
2. Isotetradecanoyl-CoA + Glycerol 3-phosphate => Coenzyme A + LysoPA(i-14:0/0:0); enzyme: Glycerol-3-phosphate acyltransferase
3. LysoPA(i-14:0/0:0) + Isopentadecanoyl-CoA => PA(i-14:0/i-15:0) + Coenzyme A; enzyme: 1-Acyl-sn-glycerol-3-phosphate acyltransferase epsilon
4. Cytidine triphosphate + PA(i-14:0/i-15:0) => Pyrophosphate + CDP-DG(i-14:0/i-15:0); enzyme: Phosphatidate cytidylyltransferase 2
5. CDP-DG(i-14:0/i-15:0) + Glycerol 3-phosphate => PGP(i-14:0/i-15:0) + Cytidine monophosphate; enzyme: CDP-diacylglycerol--glycerol-3-phosphate 3-phosphatidyltransferase, mitochondrial

Proteins
Glycerol-3-phosphate dehydrogenase [NAD(+)], cytoplasmic (GPD1, Q5EA88); Glycerol-3-phosphate dehydrogenase [NAD(+)], cytoplasmic (GPD1, Q2HJE6); Phosphatidate cytidylyltransferase 2 (CDS2, A0JNC1); CDP-diacylglycerol--glycerol-3-phosphate 3-phosphatidyltransferase, mitochondrial (PGS1, Q2KJ28); Glycerol-3-phosphate acyltransferase; 1-Acyl-sn-glycerol-3-phosphate acyltransferase epsilon; Phosphatidylglycerophosphatase and protein-tyrosine phosphatase 1; Cardiolipin synthase

Genes in the diagram
GPAM, AGPAT4, PTPMT1, CRLS1

Metabolites
CDP-DG(a-17:0/i-20:0); CDP-DG(i-14:0/i-15:0); Coenzyme A; Cytidine monophosphate; Cytidine triphosphate; Dihydroxyacetone phosphate; Glycerol 3-phosphate; Hydrogen Ion; Isopentadecanoyl-CoA; Isotetradecanoyl-CoA; LysoPA(i-14:0/0:0); NAD; NADH; PA(i-14:0/i-15:0); PG(16:0/16:0); PGP(i-14:0/i-15:0); Phosphate; Pyrophosphate; Water